N-glycan degradation in Fusobacterium nucleatum subsp polymorphum F0401
Subsystem of AGORA2 Fusobacterium nucleatum subsp polymorphum F0401, a genome-scale metabolic model of Fusobacterium nucleatum subsp polymorphum F0401, version 2.01. It holds 3 reactions and 3 genes.

1. CMP-N-acetylneuraminate:alpha-N-acetylneuraminyl-2,3-beta-D-galactoside alpha-2,8-N-acetylneuraminyltransferase
   CMP-N-acetyl-beta-neuraminate(2-) + alpha-N-acetylneuraminosyl-(2->3)-beta-D-galactosyl-(1->4)-beta-D-glucosylceramide(1-) <=> CMP + GD3 + H+  (cytosol)
   Genes: HMPREF9369_RS04870

2. CMP-N-acetylneuraminate:alpha-N-acetylneuraminyl-2,3-beta-D-galactoside alpha-2,8-N-acetylneuraminyltransferase
   alpha-N-Acetylneuraminyl-2,3-beta-D-galactosyl-R + CMP-N-acetyl-beta-neuraminate(2-) <=> alpha-N-Acetylneuraminyl-2,8-alpha-N-acetylneuraminyl-2,3-beta-D- galactosyl-R + CMP + H+  (cytosol)
   Genes: HMPREF9369_RS04870

3. UDP-alpha-D-galactose:D-galactosyl-(1->4)-beta-D-glucosyl-R 3-beta-galactosyltransferase
   D-Galactosyl-1,4-beta-D-glucosyl-R + UDP-D-galactose(2-) <=> D-Galactosyl-1,3-beta-D-galactosyl-1,4-beta-D-glucosyl-R + H+ + UDP  (cytosol)
   Genes: WP_008701052.1 or HMPREF9369_RS08875